One subsystem of Path2Models BMID000000140450, a genome-scale metabolic model of Mycobacterium tuberculosis (strain KZN 1435 / MDR): 25 reactions and 48 genes.
The model assigns no subsystems; reactions are grouped by the KEGG pathway of their KEGG reaction, so a group may be only a fragment of its pathway. Arrows are two-way because the pipeline did not curate directions.

1. 10-Formyltetrahydrofolate:L-methionyl-tRNA N-formyltransferase, EC 2.1.2.9
   (6S)-5,6,7,8-tetrahydrofolate + N-formylmethionyl-tRNA(fMet) <=> 10-formyltetrahydrofolate(2-) + Met-tRNA(Met)  (intracellular)
   Genes: TBMG_02574
   KEGG R03940

2. L-Methionine:tRNAMet ligase (AMP-forming), EC 6.1.1.10
   H(+) + diphosphate(3-) + AMP + Met-tRNA(Met) <=> ATP + L-methionine zwitterion + tRNA(Met)  (intracellular)
   Genes: TBMG_02980 or MetaCyc_GH8E_3086_MONOMER
   KEGG R03659

3. L-Cysteine:tRNA(Cys) ligase (AMP-forming), EC 6.1.1.16
   H(+) + ATP + L-cysteine zwitterion + tRNA(Cys) <=> diphosphate(3-) + AMP + L-cysteinyl-tRNA(Cys)  (intracellular)
   Genes: TBMG_03619 or MetaCyc_GH8E_1921_MONOMER or MetaCyc_GH8E_3747_MONOMER
   KEGG R03650

4. L-glutamate:tRNA(Glu) ligase (AMP-forming), EC 6.1.1.17, 6.1.1.24
   ATP + L-glutamate + tRNA(Glu) <=> diphosphate(3-) + AMP + L-glutamyl-tRNA(Glu)  (intracellular)
   Genes: TBMG_00977 or MetaCyc_GH8E_1014_MONOMER
   KEGG R05578

5. Glu-tRNA(Gln):L-glutamine amido-ligase(ADP-forming), EC 6.3.5.7
   H2O + ATP + L-glutamine zwitterion + L-glutamyl-tRNA(Glu) <=> 2 H(+) + ADP + L-glutamate + Gln-tRNA(Gln) + phosphate  (intracellular)
   Genes: TBMG_00958 or TBMG_00959 or TBMG_00961 or MetaCyc_GH8E_992_MONOMER or MetaCyc_GH8E_993_MONOMER or MetaCyc_GH8E_995_MONOMER
   KEGG R03905

6. L-Glutamine:tRNA(Gln) ligase (AMP-forming), EC 6.1.1.18
   H(+) + diphosphate(3-) + AMP + Gln-tRNA(Gln) <=> ATP + L-glutamine zwitterion + tRNA(Gln)  (intracellular)
   KEGG R03652

7. Asp-tRNA(Asn):L-glutamine amido-ligase (ADP-forming), EC 6.3.5.6
   H2O + ATP + L-glutamine zwitterion + L-aspartyl-tRNA(Asn) <=> 2 H(+) + ADP + L-glutamate + Asn-tRNA(Asn) + phosphate  (intracellular)
   Genes: TBMG_00958 or TBMG_00959 or TBMG_00961
   KEGG R04212

8. L-Asparagine:tRNA(Asn) ligase (AMP-forming), EC 6.1.1.22
   H(+) + diphosphate(3-) + AMP + Asn-tRNA(Asn) <=> L-asparagine zwitterion + ATP + tRNA(Asn)  (intracellular)
   KEGG R03648

9. L-Glutamate:tRNA(Gln) ligase (AMP-forming), EC 6.1.1.24
   H(+) + ATP + tRNA(Gln) + L-glutamate <=> diphosphate(3-) + AMP + L-glutamyl-tRNA(Glu)  (intracellular)
   Genes: MetaCyc_GH8E_1014_MONOMER
   KEGG R03651

10. L-Isoleucine:tRNA(Ile) ligase (AMP-forming), EC 6.1.1.5
   H(+) + diphosphate(3-) + AMP + L-isoleucyl-tRNA(Ile) <=> L-isoleucine zwitterion + ATP + tRNA(Ile)  (intracellular)
   Genes: TBMG_02441 or MetaCyc_GH8E_2525_MONOMER
   KEGG R03656

11. L-Histidine:tRNA(His) ligase (AMP-forming), EC 6.1.1.21
   H(+) + diphosphate(3-) + AMP + L-histidyl-tRNA(His) <=> L-histidine zwitterion + ATP + tRNA(His)  (intracellular)
   Genes: TBMG_01393 or MetaCyc_GH8E_1444_MONOMER
   KEGG R03655

12. L-Phenylalanine:tRNA(Ala) ligase (AMP-forming), EC 6.1.1.20
   H(+) + diphosphate(3-) + AMP + L-phenylalanyl-tRNA(Phe) <=> ATP + tRNA(Phe) + L-phenylalanine  (intracellular)
   Genes: TBMG_02343 or TBMG_02344 or MetaCyc_GH8E_2425_MONOMER or MetaCyc_GH8E_2426_MONOMER
   KEGG R03660

13. L-Arginine:tRNA(Arg) ligase (AMP-forming), EC 6.1.1.19
   2 H(+) + diphosphate(3-) + AMP + Arg-tRNA(Arg) <=> ATP + L-argininium(1+) + tRNA(Arg)  (intracellular)
   Genes: TBMG_02688 or MetaCyc_GH8E_2782_MONOMER
   KEGG R03646

14. glycine:tRNA(Gly) ligase (AMP-forming), EC 6.1.1.14
   H(+) + diphosphate(3-) + AMP + glycyl-tRNA(Gly) <=> glycine + ATP + tRNA(Gly)  (intracellular)
   Genes: TBMG_01618 or MetaCyc_GH8E_1675_MONOMER
   KEGG R03654

15. L-Aspartate:tRNA(Asp) ligase (AMP-forming), EC 6.1.1.12, 6.1.1.23
   ATP + L-aspartate(1-) + tRNA(Asp) <=> diphosphate(3-) + AMP + L-aspartyl-tRNA(Asn)  (intracellular)
   Genes: TBMG_01401 or MetaCyc_GH8E_1452_MONOMER
   KEGG R05577

16. L-Serine:tRNA(Ser) ligase (AMP-forming), EC 6.1.1.11
   H(+) + diphosphate(3-) + AMP + L-seryl-tRNA(Ser) <=> ATP + L-serine + tRNA(Ser)  (intracellular)
   Genes: TBMG_03880 or MetaCyc_GH8E_4015_MONOMER
   KEGG R03662

17. L-serine:tRNASec ligase (AMP-forming), EC 6.1.1.11
   H(+) + ATP + L-serine + tRNA(Sec) <=> diphosphate(3-) + AMP + L-seryl-tRNA(Sec)  (intracellular)
   Genes: TBMG_03880 or MetaCyc_GH8E_4015_MONOMER
   KEGG R08218

18. L-Valine:tRNAVal ligase (AMP-forming), EC 6.1.1.9
   H(+) + diphosphate(3-) + AMP + L-valyl-tRNA(Val) <=> L-valine zwitterion + ATP + tRNA(Val)  (intracellular)
   Genes: TBMG_01524 or MetaCyc_GH8E_1582_MONOMER
   KEGG R03665

19. L-Alanine:tRNA(Ala) ligase (AMP-forming), EC 6.1.1.7
   H(+) + diphosphate(3-) + AMP + Ala-tRNA(Ala) <=> ATP + L-alanine zwitterion + tRNA(Ala)  (intracellular)
   Genes: TBMG_01417 or MetaCyc_GH8E_1469_MONOMER
   KEGG R03038

20. L-Lysine:tRNALys ligase (AMP-forming), EC 6.1.1.6
   H(+) + ATP + L-lysinium(1+) + MNXM95609 <=> diphosphate(3-) + AMP + L-lysyl-tRNA(Lys)  (intracellular)
   Genes: TBMG_02353 or TBMG_03637 or MetaCyc_GH8E_2435_MONOMER or MetaCyc_GH8E_3765_MONOMER
   KEGG R03658

21. L-Leucine:tRNA(Leu) ligase (AMP-forming), EC 6.1.1.4
   H(+) + diphosphate(3-) + AMP + Leu-tRNA(Leu) <=> L-leucine zwitterion + ATP + tRNA(Leu)  (intracellular)
   Genes: TBMG_00040 or MetaCyc_GH8E_44_MONOMER
   KEGG R03657

22. L-Threonine:tRNA(Thr) ligase (AMP-forming), EC 6.1.1.3
   H(+) + diphosphate(3-) + AMP + L-threonyl-tRNA(Thr) <=> L-threonine zwitterion + ATP + tRNA(Thr)  (intracellular)
   Genes: TBMG_01357 or MetaCyc_GH8E_1408_MONOMER
   KEGG R03663

23. L-Tryptophan -tRNA(Trp) ligase (AMP-forming), EC 6.1.1.2
   H(+) + diphosphate(3-) + AMP + L-tryptophyl-tRNA(Trp) <=> ATP + tRNA(Trp) + L-tryptophan zwitterion  (intracellular)
   Genes: TBMG_03386 or MetaCyc_GH8E_3508_MONOMER
   KEGG R03664

24. L-Tyrosine:tRNA(Tyr) ligase (AMP-forming), EC 6.1.1.1
   H(+) + diphosphate(3-) + AMP + L-tyrosyl-tRNA(Tyr) <=> ATP + L-tyrosine zwitterion + tRNA(Tyr)  (intracellular)
   Genes: TBMG_02306 or MetaCyc_GH8E_2387_MONOMER
   KEGG R02918

25. L-proline:tRNA(Pro) ligase (AMP-forming), EC 6.1.1.15
   H(+) + diphosphate(3-) + AMP + L-prolyl-tRNA(Pro) <=> L-proline + ATP + tRNA(Pro)  (intracellular)
   Genes: TBMG_01127 or MetaCyc_GH8E_1170_MONOMER
   KEGG R03661

Subsystem: Aminoacyl-tRNA biosynthesis